A KEGG organism pathway
Organism: Dyadobacter fermentans (Prokaryotes > Bacteria > Bacteroidota > Dyadobacter)
The steps and any description are KEGG's general ones. This genome's genes are matched to them by orthology.

Reaction sequence 1:
(1) Sedoheptulose 7-phosphate <=> D-glycero-beta-D-manno-Heptose 7-phosphate (R05645, EC 5.3.1.28). Catalysed by D-sedoheptulose 7-phosphate isomerase: Dfer_3872.
(2) D-glycero-beta-D-manno-Heptose 7-phosphate => D-glycero-beta-D-manno-Heptose 1,7-bisphosphate. ATP + D-glycero-beta-D-manno-Heptose 7-phosphate <=> ADP + D-glycero-beta-D-manno-Heptose 1,7-bisphosphate (R05646, EC 2.7.1.167). Catalysed by D-glycero-beta-D-manno-heptose-7-phosphate kinase: Dfer_4000.
(3) D-glycero-beta-D-manno-Heptose 1,7-bisphosphate => D-glycero-beta-D-manno-Heptose 1-phosphate. D-glycero-beta-D-manno-Heptose 1,7-bisphosphate + H2O <=> D-glycero-beta-D-manno-Heptose 1-phosphate + Orthophosphate (R05647, EC 3.1.3.82). Catalysed by D-glycero-D-manno-heptose 1,7-bisphosphate phosphatase: Dfer_3426, Dfer_5594.
(4) D-glycero-beta-D-manno-Heptose 1-phosphate => ADP-D-glycero-beta-D-manno-heptose. ATP + D-glycero-beta-D-manno-Heptose 1-phosphate <=> Diphosphate + ADP-D-glycero-beta-D-manno-heptose (R05644, EC 2.7.7.70). Catalysed by D-glycero-beta-D-manno-heptose 1-phosphate adenylyltransferase: Dfer_4553.
(5) ADP-D-glycero-beta-D-manno-heptose <=> ADP-L-glycero-beta-D-manno-heptose (R05176, EC 5.1.3.20). Catalysed by ADP-L-glycero-D-manno-heptose 6-epimerase: Dfer_2574.

Reaction sequence 2:
(1) D-Fructose 6-phosphate <=> D-Mannose 6-phosphate. D-Mannose 6-phosphate <=> D-Fructose 6-phosphate (R00772, EC 5.3.1.8). Catalysed by mannose-6-phosphate isomerase: Dfer_3304.
(2) D-Mannose 6-phosphate <=> D-Mannose 1-phosphate (R01818, EC 5.4.2.8). Catalysed by phosphomannomutase: Dfer_4415.
(3) D-Mannose 1-phosphate => GDP-mannose. GTP + D-Mannose 1-phosphate <=> Diphosphate + GDP-mannose (R00885, EC 2.7.7.13). Catalysed by mannose-1-phosphate guanylyltransferase: Dfer_3883.
(4) GDP-mannose => GDP-4-dehydro-6-deoxy-D-mannose. GDP-mannose <=> GDP-4-dehydro-6-deoxy-D-mannose + H2O (R00888, EC 4.2.1.47). Catalysed by GDPmannose 4,6-dehydratase: Dfer_3954.
(5) GDP-4-dehydro-6-deoxy-D-mannose => GDP-4-amino-4,6-dideoxy-alpha-D-mannose. GDP-4-amino-4,6-dideoxy-alpha-D-mannose + 2-Oxoglutarate <=> GDP-4-dehydro-6-deoxy-D-mannose + L-Glutamate (R10460, EC 2.6.1.102). Catalysed by perosamine synthetase: Dfer_4492.

Reaction sequence 3:
(1) D-Ribulose 5-phosphate => D-Arabinose 5-phosphate. D-Arabinose 5-phosphate <=> D-Ribulose 5-phosphate (R01530, EC 5.3.1.13). Catalysed by arabinose-5-phosphate isomerase: Dfer_3603.
(2) D-Arabinose 5-phosphate => 3-Deoxy-D-manno-octulosonate 8-phosphate. 3-Deoxy-D-manno-octulosonate 8-phosphate + Orthophosphate <=> Phosphoenolpyruvate + D-Arabinose 5-phosphate + H2O (R03254, EC 2.5.1.55). Catalysed by 2-dehydro-3-deoxyphosphooctonate aldolase (KDO 8-P synthase): Dfer_3913.
(3) 3-Deoxy-D-manno-octulosonate 8-phosphate => 3-Deoxy-D-manno-octulosonate. 3-Deoxy-D-manno-octulosonate 8-phosphate + H2O <=> 3-Deoxy-D-manno-octulosonate + Orthophosphate (R03350, EC 3.1.3.45). Catalysed by 3-deoxy-D-manno-octulosonate 8-phosphate phosphatase (KDO 8-P phosphatase): Dfer_3503.
(4) 3-Deoxy-D-manno-octulosonate => CMP-3-deoxy-D-manno-octulosonate. CTP + 3-Deoxy-D-manno-octulosonate <=> Diphosphate + CMP-3-deoxy-D-manno-octulosonate (R03351, EC 2.7.7.38). Catalysed by 3-deoxy-manno-octulosonate cytidylyltransferase (CMP-KDO synthetase): Dfer_5048.

Reaction sequence 4:
(1) D-Glucose 1-phosphate => dTDP-glucose. dTTP + D-Glucose 1-phosphate <=> Diphosphate + dTDP-glucose (R02328, EC 2.7.7.24). Catalysed by glucose-1-phosphate thymidylyltransferase: Dfer_2896.
(2) dTDP-glucose => dTDP-4-oxo-6-deoxy-D-glucose. dTDP-glucose <=> dTDP-4-oxo-6-deoxy-D-glucose + H2O (R06513, EC 4.2.1.46). Catalysed by dTDP-glucose 4,6-dehydratase: Dfer_2895, Dfer_3000.
(3) dTDP-4-oxo-6-deoxy-D-glucose <=> dTDP-4-dehydro-beta-L-rhamnose (R06514, EC 5.1.3.13). Catalysed by dTDP-4-dehydrorhamnose 3,5-epimerase: Dfer_2965, Dfer_3931.
(4) dTDP-4-dehydro-beta-L-rhamnose => dTDP-L-rhamnose. dTDP-L-rhamnose + NADP+ <=> dTDP-4-dehydro-beta-L-rhamnose + NADPH + H+ (R02777, EC 1.1.1.133). Catalysed by dTDP-4-dehydrorhamnose reductase: Dfer_0045, Dfer_3226.

Reaction sequence 5:
(1) alpha-D-Glucose => alpha-D-Glucose 6-phosphate. ATP + alpha-D-Glucose <=> ADP + alpha-D-Glucose 6-phosphate (R01786, EC 2.7.1.2). Catalysed by glucokinase: Dfer_3960, Dfer_4328.
(2) alpha-D-Glucose 6-phosphate => D-Glucose 1-phosphate. D-Glucose 1-phosphate <=> alpha-D-Glucose 6-phosphate (R00959, EC 5.4.2.2). Catalysed by phosphoglucomutase: Dfer_4939.
(3) D-Glucose 1-phosphate => UDP-glucose. UTP + D-Glucose 1-phosphate <=> Diphosphate + UDP-glucose (R00289, EC 2.7.7.9). Catalysed by UTP--glucose-1-phosphate uridylyltransferase: Dfer_4625.

Reaction sequence 6:
(1) UDP-glucose => UDP-glucuronate. UDP-glucose + H2O + 2 NAD+ <=> UDP-glucuronate + 2 NADH + 2 H+ (R00286, EC 1.1.1.22). Catalysed by UDPglucose 6-dehydrogenase: Dfer_0064, Dfer_3001.
(2) UDP-glucuronate <=> UDP-D-galacturonate (R01385, EC 5.1.3.6). Catalysed by UDP-glucuronate 4-epimerase: Dfer_0063, Dfer_4589.

Reaction sequence 7:
(1) UDP-glucose <=> UDP-alpha-D-galactose (R00291, EC 5.1.3.2). Catalysed by UDP-glucose 4-epimerase: Dfer_2167, Dfer_2894.
(2) UDP-alpha-D-galactose <=> UDP-alpha-D-galactofuranose (R00505, EC 5.4.99.9). Catalysed by UDP-galactopyranose mutase: Dfer_3361.

Reaction sequence 8 (genes listed for only part of it):
(1) D-Glucose 1-phosphate => CDP-glucose. CTP + D-Glucose 1-phosphate <=> Diphosphate + CDP-glucose (R00956, EC 2.7.7.33). Catalysed by glucose-1-phosphate cytidylyltransferase: Dfer_4603.
(2) CDP-glucose => CDP-4-dehydro-6-deoxy-D-glucose. CDP-glucose <=> CDP-4-dehydro-6-deoxy-D-glucose + H2O (R02426, EC 4.2.1.45). Catalysed by CDP-glucose 4,6-dehydratase: Dfer_4602.
(3) CDP-4-dehydro-6-deoxy-D-glucose => CDP-4-dehydro-3,6-dideoxy-D-glucose. CDP-4-dehydro-3,6-dideoxy-D-glucose + NAD+ + H2O <=> CDP-4-dehydro-6-deoxy-D-glucose + NADH + H+ (R03391, EC 1.17.1.1). Catalysed by CDP-4-dehydro-6-deoxyglucose reductase, E1: Dfer_4600. Alternatively: CDP-4-dehydro-3,6-dideoxy-D-glucose + NADP+ + H2O <=> CDP-4-dehydro-6-deoxy-D-glucose + NADPH + H+ (R03392, EC 1.17.1.1). Catalysed by CDP-4-dehydro-6-deoxyglucose reductase, E1: Dfer_4600.
(4) CDP-4-dehydro-3,6-dideoxy-D-glucose => CDP-3,6-dideoxy-D-glucose. Reaction R04265. No gene is listed for this step.
(5) CDP-3,6-dideoxy-D-glucose <=> CDP-3,6-dideoxy-D-mannose (R04266, EC 5.1.3.10). Catalysed by CDP-paratose 2-epimerase: Dfer_3530, Dfer_4399, Dfer_4599.

Reaction sequence 9 (genes listed for only part of it):
(1) D-Fructose 6-phosphate => D-Glucosamine 6-phosphate. L-Glutamine + D-Fructose 6-phosphate <=> L-Glutamate + D-Glucosamine 6-phosphate (R00768, EC 2.6.1.16). Catalysed by glutamine---fructose-6-phosphate transaminase (isomerizing): Dfer_4559.
(2) D-Glucosamine 6-phosphate => alpha-D-Glucosamine 1-phosphate. Reaction R02060. No gene is listed for this step.
(3) alpha-D-Glucosamine 1-phosphate => N-Acetyl-alpha-D-glucosamine 1-phosphate. Reaction R05332. No gene is listed for this step.
(4) N-Acetyl-alpha-D-glucosamine 1-phosphate => UDP-N-acetyl-alpha-D-glucosamine. Reaction R00416. No gene is listed for this step.
(5) UDP-N-acetyl-alpha-D-glucosamine => UDP-N-acetyl-3-(1-carboxyvinyl)-D-glucosamine. Phosphoenolpyruvate + UDP-N-acetyl-alpha-D-glucosamine <=> UDP-N-acetyl-3-(1-carboxyvinyl)-D-glucosamine + Orthophosphate (R00660, EC 2.5.1.7). Catalysed by UDP-N-acetylglucosamine 1-carboxyvinyltransferase: Dfer_4252.
(6) UDP-N-acetyl-3-(1-carboxyvinyl)-D-glucosamine => UDP-N-acetylmuramate. UDP-N-acetylmuramate + NAD+ <=> UDP-N-acetyl-3-(1-carboxyvinyl)-D-glucosamine + NADH + H+ (R03191, EC 1.3.1.98). Catalysed by UDP-N-acetylmuramate dehydrogenase: Dfer_3956. Alternatively: UDP-N-acetylmuramate + NADP+ <=> UDP-N-acetyl-3-(1-carboxyvinyl)-D-glucosamine + NADPH + H+ (R03192, EC 1.3.1.98). Catalysed by UDP-N-acetylmuramate dehydrogenase: Dfer_3956.

Reaction sequence 10 (genes listed for only part of it):
(1) Sedoheptulose 7-phosphate <=> D-glycero-alpha-D-manno-Heptose 7-phosphate (R09769, EC 5.3.1.28). Catalysed by D-sedoheptulose 7-phosphate isomerase: Dfer_3872.
(2) D-glycero-alpha-D-manno-Heptose 7-phosphate => D-glycero-alpha-D-manno-Heptose 1,7-bisphosphate. D-glycero-alpha-D-manno-Heptose 7-phosphate + ATP <=> D-glycero-alpha-D-manno-Heptose 1,7-bisphosphate + ADP (R09770, EC 2.7.1.168). Catalysed by D-glycero-alpha-D-manno-heptose-7-phosphate kinase: Dfer_4626.
(3) D-glycero-alpha-D-manno-Heptose 1,7-bisphosphate => D-glycero-alpha-D-manno-Heptose 1-phosphate. D-glycero-alpha-D-manno-Heptose 1,7-bisphosphate + H2O <=> D-glycero-alpha-D-manno-Heptose 1-phosphate + Orthophosphate (R09771, EC 3.1.3.83). Catalysed by D-glycero-D-manno-heptose 1,7-bisphosphate phosphatase: Dfer_3426, Dfer_5594.
(4) D-glycero-alpha-D-manno-Heptose 1-phosphate => GDP-D-glycero-alpha-D-manno-heptose. Reaction R09772. No gene is listed for this step.

Reaction sequence 11 (genes listed for only part of it):
(1) UDP-N-acetyl-alpha-D-glucosamine => UDP-N-acetyl-2-amino-2-deoxy-D-glucuronate. UDP-N-acetyl-alpha-D-glucosamine + 2 NAD+ + H2O <=> UDP-N-acetyl-2-amino-2-deoxy-D-glucuronate + 2 NADH + 2 H+ (R00421, EC 1.1.1.136). Catalysed by UDP-N-acetyl-D-glucosamine/UDP-N-acetyl-D-galactosamine dehydrogenase: Dfer_4788.
(2) UDP-N-acetyl-2-amino-2-deoxy-D-glucuronate <=> UDP-N-acetyl-D-galactosaminuronic acid. Reaction R08706. No gene is listed for this step.
(3) From the substrate of step 1: UDP-N-acetyl-alpha-D-glucosamine <=> UDP-N-acetyl-D-galactosamine. Reaction R00418. No gene is listed for this step.
(4) UDP-N-acetyl-D-galactosamine => UDP-N-acetyl-D-galactosaminuronic acid. UDP-N-acetyl-D-galactosamine + 2 NAD+ + H2O <=> UDP-N-acetyl-D-galactosaminuronic acid + 2 NADH + 2 H+ (R06894, EC 1.1.1.-). Catalysed by UDP-N-acetyl-D-glucosamine/UDP-N-acetyl-D-galactosamine dehydrogenase: Dfer_4788.

Reaction sequence 12 (genes listed for only part of it):
(1) UDP-N,N'-diacetylbacillosamine => 2,4-Diacetamido-2,4,6-trideoxy-D-mannopyranose. Reaction R10187. No gene is listed for this step.
(2) 2,4-Diacetamido-2,4,6-trideoxy-D-mannopyranose => N,N'-Diacetyllegionaminate. 2,4-Diacetamido-2,4,6-trideoxy-D-mannopyranose + Phosphoenolpyruvate + H2O <=> N,N'-Diacetyllegionaminate + Orthophosphate (R10304, EC 2.5.1.101). Catalysed by N,N'-diacetyllegionaminate synthase: Dfer_3363.
(3) N,N'-Diacetyllegionaminate => CMP-N,N'-diacetyllegionaminate. CTP + N,N'-Diacetyllegionaminate <=> CMP-N,N'-diacetyllegionaminate + Diphosphate (R10182, EC 2.7.7.82). Catalysed by CMP-N,N'-diacetyllegionaminic acid synthase: Dfer_3365.

Further reactions:
  1,6-Anhydro-N-acetyl-beta-muramate => N-Acetylmuramic acid 6-phosphate. ATP + 1,6-Anhydro-N-acetyl-beta-muramate + H2O <=> ADP + N-Acetylmuramic acid 6-phosphate (R12755, EC 2.7.1.170). Catalysed by anhydro-N-acetylmuramic acid kinase: Dfer_3599.
  D-Glucuronate => D-Glucuronate 1-phosphate. ATP + D-Glucuronate <=> ADP + D-Glucuronate 1-phosphate (R01476, EC 2.7.1.43). Catalysed by glucuronokinase: Dfer_4626.
  alpha-D-Galactose => alpha-D-Galactose 1-phosphate. ATP + alpha-D-Galactose <=> ADP + alpha-D-Galactose 1-phosphate (R01092, EC 2.7.1.6). Catalysed by galactokinase: Dfer_0465, Dfer_2819.
  GDP-4-dehydro-6-deoxy-D-mannose => GDP-L-fucose. GDP-L-fucose + NADP+ <=> GDP-4-dehydro-6-deoxy-D-mannose + NADPH + H+ (R05692, EC 1.1.1.271). Catalysed by GDP-L-fucose synthase: Dfer_3785.
  UDP-N-acetyl-alpha-D-glucosamine <=> UDP-N-acetyl-D-mannosamine (R00420, EC 5.1.3.14). Catalysed by UDP-N-acetylglucosamine 2-epimerase (non-hydrolysing): Dfer_4791.
  alpha-D-Glucose 6-phosphate <=> D-Fructose 6-phosphate (R13199, EC 5.3.1.9). Catalysed by glucose-6-phosphate isomerase: Dfer_1231.
  UDP-L-arabinose <=> UDP-L-arabinofuranose (R09009, EC 5.4.99.9). Catalysed by UDP-galactopyranose mutase: Dfer_3361.
  D-Fructose => D-Fructose 6-phosphate. ATP + D-Fructose <=> ADP + D-Fructose 6-phosphate (R00760, EC 2.7.1.4). Catalysed by fructokinase: Dfer_1600, Dfer_5716.

This pathway is Biosynthesis of nucleotide sugars - Dyadobacter fermentans.
KEGG pathway dfe01250
Class: Pathway map

Modules complete in this genome:
  CMP-KDO biosynthesis, ribulose-5P => CMP-KDO (M00063)
  ADP-LDmanHep biosynthesis, sedoheptulose-7P => ADP-LDmanHep (M00064)
  UDP-Glc biosynthesis, Glc => UDP-Glc (M00549)
  dTDP-L-Rha biosynthesis, Glc-1P => dTDP-L-Rha (M00793)
  GDP-L-Fuc biosynthesis, GDP-Man => GDP-L-Fuc (M01016)
  UDP-GlcA/GalA biosynthesis, UDP-Glc => UDP-GlcA => UDP-GalA (M00999)
  GDP-D-Rha4N biosynthesis, Fru-6P => GDP-D-Rha4N (M01006)
  UDP-Galf biosynthesis, UDP-Glc => UDP-Galf (M01004)
  GDP-Man biosynthesis, Fru-6P => GDP-Man (M01000)
